AGORA2 Salmonella enterica subsp enterica serovar Agona str 66 F 99: Exchange/demand reaction
Organism: Salmonella enterica subsp enterica serovar Agona str 66 F 99
226 reactions and 113 genes.

1. Demand for ATP, Cytosolic (DM_atp_c_)
   ATP + H2O → ADP + H+ + phosphate  (cytosol)
   MetaNetX MNXR892

2. DNA replication (dreplication)
   → DNA replication  (cytosol)
   Genes: unknown gene and SA66_RS09110 and SA66_RS09875 and (SA66_RS05875 or SA66_RS17800 or WP_024142050.1) and SA66_RS17175 and unknown gene and SA66_RS20315 and unknown gene and (SA66_RS15105 or SA66_RS18660 or WP_000918865.1) and unknown genes and SA66_RS11670 and (WP_001281271.1 or SA66_RS04695) and SA66_RS21000 and SA66_RS14035 and SA66_RS08070 and unknown genes and (WP_000059093.1 or SA66_RS17180) and SA66_RS23140 and (SA66_RS17165 or WP_000072046.1) and SA66_RS22205 and SA66_RS23175

3. Protein biosynthesis (pbiosynthesis)
   → Protein biosynthesis  (cytosol)
   Genes: SA66_RS21875 and SA66_RS21950 and SA66_RS03690 and SA66_RS21980 and SA66_RS17185 and SA66_RS22010 and SA66_RS14545 and SA66_RS21890 and SA66_RS22770 and SA66_RS21970 and SA66_RS19000 and SA66_RS21885 and SA66_RS03480 and SA66_RS20705 and (SA66_RS21900 or SA66_RS09945) and SA66_RS21505 and SA66_RS21990 and SA66_RS21960 and SA66_RS09615 and SA66_RS14905 and unknown gene and SA66_RS15110 and SA66_RS21985 and SA66_RS21935 and (SA66_RS09950 or SA66_RS14040) and SA66_RS21975 and SA66_RS21940 and SA66_RS21965 and SA66_RS03795 and SA66_RS14900 and SA66_RS12020 and SA66_RS03485 and SA66_RS21930 and SA66_RS18555 and SA66_RS09100 and SA66_RS11720 and SA66_RS21895 and SA66_RS03180 and SA66_RS01830 and SA66_RS22000 and SA66_RS14910 and SA66_RS08575 and SA66_RS05580 and SA66_RS22005 and SA66_RS20290 and SA66_RS21995 and SA66_RS01720 and SA66_RS03685 and SA66_RS21920 and SA66_RS20390 and SA66_RS14895 and SA66_RS14550 and unknown gene and SA66_RS21910 and SA66_RS21955 and (SA66_RS16375 or SA66_RS21345) and SA66_RS21925 and SA66_RS07005 and SA66_RS14920 and SA66_RS21510 and SA66_RS17000 and SA66_RS21520 and unknown gene and SA66_RS19005 and SA66_RS05540 and SA66_RS21945 and SA66_RS17015 and SA66_RS11085 and SA66_RS18560 and SA66_RS01735 and (SA66_RS21840 or WP_001285165.1) and SA66_RS12025 and unknown gene and SA66_RS18995 and SA66_RS21915 and SA66_RS01105 and SA66_RS13300

4. RNA transcription (rtranscription)
   → RNA transcription  (cytosol)
   Genes: SA66_RS08870 and unknown gene and (SA66_RS15100 or WP_001120159.1) and (WP_000239725.1 or SA66_RS17190) and SA66_RS21880 and (SA66_RS03775 or WP_001031038.1) and SA66_RS06830 and unknown gene and SA66_RS15135 and SA66_RS18990 and unknown gene and SA66_RS18985 and SA66_RS01730

Boundary reactions, cytosol, leaves the system: 4-Hydroxy-benzyl alcohol; 5-deoxyribose; 5-Methylthio-D-ribose; S-Adenosyl-4-methylthio-2-oxobutanoate; Hydroquinone; Sodium; Biotin; 5-Deoxyadenosine; [ThiS protein].

Boundary reactions, cytosol, both ways: 4,5-dihydroxy-2,3-pentanedione; Produced biomass; Peptidoglycan polymer (n-1 subunits); 5,6-Dimethylbenzimidazole; Sulfur; Thiocarboxy-[ThiS protein].

Boundary reactions, extracellular space, both ways: (S)-propane-1,2-diol; 1,5-Diaminopentane; 2-Dehydro-3-deoxy-D-gluconate; 2-Demethylmenaquinone 8; (3,4-dihydroxyphenyl)acetate; L-dopa; 3-Hydroxyphenylacetate; 4-Aminobutanoate; 5-Aminosalicylic Acid (Mesalamine); 5-Fluorouracil; 7-Aminoclonazepam; chenodeoxycholate; Acetate; N-Acetyl-5-Aminosalicylic Acid; Acetaldehyde; N-acetyl-D-glucosamine; N-Acetylisoniazid; N-acetylneuraminate; Adenine; Adenosine; Adenosylcobalamin; 2-Oxoglutarate; D-alanine; L-alanine; L-alanyl-L-aspartate; L-alanyl-L-glutamine; L-alanyl-L-glutamate; L-alanylglycine; L-alanyl-L-histidine; L-alanyl-L-leucine; L-alanyl-L-threonine; Allantoin; 7-Amino Nitrozepam; L-arabinose; Arabinotriose; Arbutin; L-arginine; L-aspartate; benzoate; Benzamide; calcium(2+); Cob(I)alamin; Cob(II)alamin; Cadmium; L-cysteinylglycine; Chloramphenicol; Cholate; Citrate; Chloride; Carbon dioxide; Co2+; L-Carnitine; cytosine; crotonobetaine; Cu2+; L-cysteine; Cytidine; Clonazepam; 2-deoxyadenosine; deoxycholic acid; Deoxycytidine; Gemcitabine; 2,2-Difluorodeoxyuridine; glycochenodeoxycholate; Deoxyguanosine; Deoxyinosine; Dimethyl sulfide; Dimethyl sulfoxide; Dopamine; 2-deoxy-D-ribose; Deoxyuridine; Ethanolamine; Ethanol; 5-Fluorocytosine; Fe2+; Fe3+; Ferrichrome; Formate; D-Fructose; L-Fucose 1-phosphate; L-fucose; Fumarate; D-Glucose 6-phosphate; D-Galactose; D-Galactarate; galactitol; D-Galacturonate; D-Glucosamine; gamma-butyrobetaine; glycolaldehyde; glycocholate; D-glucose; D-gluconate; D-glucarate(2-); D-glucuronate; L-glutamine; L-glutamate; Glycine; Glycyl-L-asparagine; Glycyl-L-aspartate; glycine betaine; Glycerol; Glycerol 3-phosphate; Gly-Cys; Glycyl-L-glutamine; Glycyl-L-glutamate; Glycylleucine; Glycyl-L-methionine; Glycylphenylalanine; Glycylproline; Glycyl-L-tyrosine; Guanosine; proton; Water; Hydrogen sulfide; Hexadecanoate (n-C16:0); Hg2+; L-histidine; Hypoxanthine; L-Idonate; L-isoleucine; myo-inositol; Inosine; Isoniazid; potassium; D-lactate; L-lactate; L-leucine; L-lysine; L-malate; Maltose; Maltohexaose; maltotriose; D-Mannose; D-Mannose 6-phosphate; mannotriose (beta-1,4); Melibiose; methanol; D-Methionine; L-methionine; L-methionyl-L-alanine; L-methionine-R-sulfoxide; L-Methionine Sulfoxide; magnesium; Mn2+; D-Mannitol; Menaquinone 8; Sodium; Nitrosochloramphenicol; Ammonium.

Boundary reactions, extracellular space, both ways: nickel; NMN; Nitrite; Nitrate; Nitrazepam, Benzalin, Neozepam; O2; Oxaloacetate; octadecanoate (n-C18:0); Ornithine; oxalate(2-); Lead; p-Cresol; L-phenylalanine; Protoheme; hydrogenphosphate; Pimelate; (R)-Pantothenate; Propionate; Diphosphate; Phenylpropanoate; L-proline; Putrescine; Pyruvate; D-ribose; L-Rhamnose; Salicin; D-glucitol; selenate; selenite; D-serine; L-serine; Siroheme; sulfate; Spermidine; Succinate; Sucrose; Taurine; taurocholate; taurochenodeoxycholate; Taurodeoxycholic acid; Thiamin; L-threonine; Thymidine; trimethylamine; Trimethylamine N-oxide; Trehalose; L-tryptophan; thiosulfate(2-); tetradecanoate (n-C14:0); L-tyrosine; uracil; Uridine; L-valine; Xanthine; xanthosine; aldehydo-D-xylose; Zinc.